A KEGG organism pathway
Organism: Nosocomiicoccus massiliensis (Prokaryotes > Bacteria > Bacilli > Nosocomiicoccus)
The steps and any description are KEGG's general ones. This genome's genes are matched to them by orthology.

## Reaction sequence 1
Step 1: D-Fructose 6-phosphate + D-Glyceraldehyde 3-phosphate <=> D-Erythrose 4-phosphate + D-Xylulose 5-phosphate (R01067, EC 2.2.1.1). Catalysed by transketolase: tkt (CJ229_001030).
Step 2: D-Erythrose 4-phosphate + D-Fructose 6-phosphate <=> Sedoheptulose 7-phosphate + D-Glyceraldehyde 3-phosphate. Sedoheptulose 7-phosphate + D-Glyceraldehyde 3-phosphate <=> D-Erythrose 4-phosphate + D-Fructose 6-phosphate (R08575, EC 2.2.1.2). Catalysed by transaldolase: fsa (CJ229_004755).
Step 3: Sedoheptulose 7-phosphate + D-Glyceraldehyde 3-phosphate <=> D-Ribose 5-phosphate + D-Xylulose 5-phosphate (R01641, EC 2.2.1.1). Catalysed by transketolase: tkt.
Step 4: D-Xylulose 5-phosphate <=> D-Ribulose 5-phosphate. D-Ribulose 5-phosphate <=> D-Xylulose 5-phosphate (R01529, EC 5.1.3.1). Catalysed by ribulose-phosphate 3-epimerase: rpe (CJ229_000385).
Step 5: D-Ribulose 5-phosphate <=> D-Ribose 5-phosphate. D-Ribose 5-phosphate <=> D-Ribulose 5-phosphate (R01056, EC 5.3.1.6). Catalysed by ribose 5-phosphate isomerase B: rpiB (CJ229_004710).

## Reaction sequence 2 (genes listed for only part of it)
Step 1: CO2 + D-Ribulose 1,5-bisphosphate <=> 3-Phospho-D-glycerate. Reaction R00024. No gene is listed for this step.
Step 2: 3-Phospho-D-glycerate <=> 3-Phospho-D-glyceroyl phosphate. ATP + 3-Phospho-D-glycerate <=> ADP + 3-Phospho-D-glyceroyl phosphate (R01512, EC 2.7.2.3). Catalysed by phosphoglycerate kinase: CJ229_007965.
Step 3: 3-Phospho-D-glyceroyl phosphate <=> D-Glyceraldehyde 3-phosphate. D-Glyceraldehyde 3-phosphate + Orthophosphate + NAD+ <=> 3-Phospho-D-glyceroyl phosphate + NADH + H+ (R01061, EC 1.2.1.59). Catalysed by glyceraldehyde-3-phosphate dehydrogenase (NAD(P)+) (phosphorylating): gap (CJ229_002585). Alternatively: D-Glyceraldehyde 3-phosphate + Orthophosphate + NADP+ <=> 3-Phospho-D-glyceroyl phosphate + NADPH + H+ (R01063, EC 1.2.1.59). Catalysed by glyceraldehyde-3-phosphate dehydrogenase (NAD(P)+) (phosphorylating): gap.
Step 4: D-Glyceraldehyde 3-phosphate <=> Glycerone phosphate (R01015, EC 5.3.1.1). Catalysed by triosephosphate isomerase (TIM): tpiA (CJ229_007970).
Step 5: D-Glyceraldehyde 3-phosphate + Glycerone phosphate <=> D-Fructose 1,6-bisphosphate. D-Fructose 1,6-bisphosphate <=> Glycerone phosphate + D-Glyceraldehyde 3-phosphate (R01068, EC 4.1.2.13). Catalysed by fructose-bisphosphate aldolase, class I: CJ229_004320.
Step 6: D-Fructose 1,6-bisphosphate <=> D-Fructose 6-phosphate. D-Fructose 1,6-bisphosphate + H2O <=> D-Fructose 6-phosphate + Orthophosphate (R00762, EC 3.1.3.11). Catalysed by fructose-1,6-bisphosphatase II: glpX (CJ229_004745).
Step 7: D-Fructose 6-phosphate + D-Glyceraldehyde 3-phosphate <=> D-Erythrose 4-phosphate + D-Xylulose 5-phosphate. Reaction R01067 (tkt), as in step 1 of reaction sequence 1.
Step 8: D-Erythrose 4-phosphate + Glycerone phosphate <=> Sedoheptulose 1,7-bisphosphate. Sedoheptulose 1,7-bisphosphate <=> Glycerone phosphate + D-Erythrose 4-phosphate (R01829, EC 4.1.2.13). Catalysed by fructose-bisphosphate aldolase, class I: CJ229_004320.
Step 9: From the product of step 7: D-Erythrose 4-phosphate + D-Fructose 6-phosphate <=> Sedoheptulose 7-phosphate + D-Glyceraldehyde 3-phosphate. Reaction R08575 (fsa), as in step 2 of reaction sequence 1.
Step 10: From the product of step 8: Sedoheptulose 1,7-bisphosphate <=> Sedoheptulose 7-phosphate. Reaction R01845. No gene is listed for this step.
Step 11: Sedoheptulose 7-phosphate + D-Glyceraldehyde 3-phosphate <=> D-Ribose 5-phosphate + D-Xylulose 5-phosphate. Reaction R01641 (tkt), as in step 3 of reaction sequence 1.
Step 12: D-Ribose 5-phosphate <=> D-Ribulose 5-phosphate. Reaction R01056 (rpiB), as in step 5 of reaction sequence 1.
Step 13: From the product of step 11: D-Xylulose 5-phosphate <=> D-Ribulose 5-phosphate. Reaction R01529 (rpe), as in step 4 of reaction sequence 1.
Step 14: D-Ribulose 5-phosphate <=> D-Ribulose 1,5-bisphosphate. Reaction R01523. No gene is listed for this step.

## Reaction sequence 3 (genes listed for only part of it)
Step 1: Acetyl-CoA <=> Pyruvate. 2 Reduced ferredoxin + Acetyl-CoA + CO2 + 2 H+ <=> 2 Oxidized ferredoxin + Pyruvate + CoA (R01196, EC 1.2.7.11). Catalysed by 2-oxoglutarate/2-oxoacid ferredoxin oxidoreductase subunit alpha: CJ229_000870; 2-oxoglutarate/2-oxoacid ferredoxin oxidoreductase subunit beta: CJ229_000875.
Step 2: Pyruvate <=> Phosphoenolpyruvate. Reaction R00199 or R00206. No gene is listed for this step.
Step 3: Phosphoenolpyruvate <=> Oxaloacetate. Reaction R00345. No gene is listed for this step.
Step 4: Oxaloacetate <=> (S)-Malate. Reaction R00342. No gene is listed for this step.
Step 5: (S)-Malate <=> Fumarate. (S)-Malate <=> Fumarate + H2O (R01082, EC 4.2.1.2). Catalysed by fumarate hydratase, class II: fumC (CJ229_003505).
Step 6: Fumarate <=> Succinate. Quinone + Succinate <=> Hydroquinone + Fumarate (R02164, EC 1.3.5.1). Catalysed by succinate dehydrogenase flavoprotein subunit: sdhA (CJ229_002485); succinate dehydrogenase iron-sulfur subunit: sdhB (CJ229_002480); succinate dehydrogenase cytochrome b subunit: CJ229_002490.
Step 7: Succinate <=> Succinyl-CoA. ATP + Succinate + CoA <=> ADP + Orthophosphate + Succinyl-CoA (R00405, EC 6.2.1.5). Catalysed by succinyl-CoA synthetase alpha subunit: sucD (CJ229_000680); succinyl-CoA synthetase beta subunit: sucC (CJ229_000675).
Step 8: Succinyl-CoA <=> 2-Oxoglutarate. 2 Reduced ferredoxin + Succinyl-CoA + CO2 + 2 H+ <=> 2 Oxidized ferredoxin + 2-Oxoglutarate + CoA (R01197, EC 1.2.7.11, 1.2.7.3). Catalysed by 2-oxoglutarate/2-oxoacid ferredoxin oxidoreductase subunit alpha: CJ229_000870; 2-oxoglutarate/2-oxoacid ferredoxin oxidoreductase subunit beta: CJ229_000875.
Step 9: 2-Oxoglutarate <=> Isocitrate. Isocitrate + NADP+ <=> 2-Oxoglutarate + CO2 + NADPH + H+ (R00267, EC 1.1.1.42). Catalysed by isocitrate dehydrogenase: icd (CJ229_002620).
Step 10: Isocitrate <=> cis-Aconitate. Isocitrate <=> cis-Aconitate + H2O (R01900, EC 4.2.1.3). Catalysed by aconitate hydratase A / 2-methylisocitrate dehydratase: acnA (CJ229_002365).
Step 11: cis-Aconitate <=> Citrate. Citrate <=> cis-Aconitate + H2O (R01325, EC 4.2.1.3). Catalysed by aconitate hydratase A / 2-methylisocitrate dehydratase: acnA.
Step 12: Citrate <=> (3S)-Citryl-CoA. Reaction R01322. No gene is listed for this step.
Step 13: (3S)-Citryl-CoA <=> Oxaloacetate + Acetyl-CoA. Reaction R00354. No gene is listed for this step.

## Further reactions
* Acetyl-CoA <=> Malonyl-CoA. ATP + Acetyl-CoA + HCO3- <=> ADP + Orthophosphate + Malonyl-CoA (R00742, EC 6.4.1.2). Catalysed by acetyl-CoA carboxylase, biotin carboxylase subunit: accC (CJ229_001735), CJ229_006015; acetyl-CoA carboxylase carboxyl transferase subunit alpha: CJ229_002645; acetyl-CoA carboxylase carboxyl transferase subunit beta: accD (CJ229_002650); acetyl-CoA carboxylase biotin carboxyl carrier protein: accB (CJ229_001730), CJ229_006020.
* Catechol <=> 2-Hydroxymuconate semialdehyde. Catechol + Oxygen <=> 2-Hydroxymuconate semialdehyde (R00816, EC 1.13.11.2). Catalysed by catechol 2,3-dioxygenase: CJ229_008030.
* 4-Methylcatechol <=> 2-Hydroxy-5-methyl-cis,cis-muconic semialdehyde. 4-Methylcatechol + Oxygen <=> 2-Hydroxy-5-methyl-cis,cis-muconic semialdehyde (R05295, EC 1.13.11.2). Catalysed by catechol 2,3-dioxygenase: CJ229_008030.
* Oxaloacetate + Acetyl-CoA <=> Citrate. Citrate + CoA <=> Acetyl-CoA + H2O + Oxaloacetate (R00351, EC 2.3.3.5). Catalysed by 2-methylcitrate synthase: citZ (CJ229_002625).
* Isocitrate <=> Oxalosuccinate. Isocitrate + NADP+ <=> Oxalosuccinate + NADPH + H+ (R01899, EC 1.1.1.42). Catalysed by isocitrate dehydrogenase: icd.
* Oxalosuccinate <=> 2-Oxoglutarate. Oxalosuccinate <=> 2-Oxoglutarate + CO2 (R00268, EC 1.1.1.42). Catalysed by isocitrate dehydrogenase: icd.
* Glycine <=> L-Serine. 5,10-Methylenetetrahydrofolate + Glycine + H2O <=> Tetrahydrofolate + L-Serine (R00945, EC 2.1.2.1). Catalysed by glycine hydroxymethyltransferase: glyA (CJ229_004700).
* 2-Phospho-D-glycerate <=> Phosphoenolpyruvate. 2-Phospho-D-glycerate <=> Phosphoenolpyruvate + H2O (R00658, EC 4.2.1.11). Catalysed by enolase 1/2/3: eno (CJ229_007980).
* Acetate <=> Acetyl-CoA. ATP + Acetate + CoA <=> AMP + Diphosphate + Acetyl-CoA (R00235, EC 6.2.1.1). Catalysed by acetyl-CoA synthetase: acsA (CJ229_002865).
* Formate + Tetrahydrofolate <=> 10-Formyltetrahydrofolate. Tetrahydrofolate + Formate + ATP <=> ADP + Orthophosphate + 10-Formyltetrahydrofolate (R00943, EC 6.3.4.3). Catalysed by formate--tetrahydrofolate ligase: CJ229_002860.
* 10-Formyltetrahydrofolate <=> 5,10-Methenyltetrahydrofolate. 5,10-Methenyltetrahydrofolate + H2O <=> 10-Formyltetrahydrofolate + H+ (R01655, EC 3.5.4.9). Catalysed by methylenetetrahydrofolate dehydrogenase (NADP+) / methenyltetrahydrofolate cyclohydrolase: CJ229_004185, folD (CJ229_008725).
* 5,10-Methenyltetrahydrofolate <=> 5,10-Methylenetetrahydrofolate. 5,10-Methylenetetrahydrofolate + NADP+ <=> 5,10-Methenyltetrahydrofolate + NADPH (R01220, EC 1.5.1.5). Catalysed by methylenetetrahydrofolate dehydrogenase (NADP+) / methenyltetrahydrofolate cyclohydrolase: CJ229_004185, folD.
* L-Aspartate <=> 4-Phospho-L-aspartate. ATP + L-Aspartate <=> ADP + 4-Phospho-L-aspartate (R00480, EC 2.7.2.4). Catalysed by aspartate kinase: CJ229_003565.
* 4-Phospho-L-aspartate <=> L-Aspartate 4-semialdehyde. L-Aspartate 4-semialdehyde + Orthophosphate + NADP+ <=> 4-Phospho-L-aspartate + NADPH + H+ (R02291, EC 1.2.1.11). Catalysed by aspartate-semialdehyde dehydrogenase: CJ229_003570.
* D-Fructose 6-phosphate <=> D-Fructose 1,6-bisphosphate. ATP + D-Fructose 6-phosphate <=> ADP + D-Fructose 1,6-bisphosphate (R00756, EC 2.7.1.11). Catalysed by 6-phosphofructokinase 1: pfkA (CJ229_002640).
* Oxaloacetate <=> Phosphoenolpyruvate. ATP + Oxaloacetate <=> ADP + Phosphoenolpyruvate + CO2 (R00341, EC 4.1.1.49). Catalysed by phosphoenolpyruvate carboxykinase (ATP): pckA (CJ229_003030).
* (Z)-But-2-ene-1,2,3-tricarboxylate <=> (2S,3R)-3-Hydroxybutane-1,2,3-tricarboxylate. (2S,3R)-3-Hydroxybutane-1,2,3-tricarboxylate <=> (Z)-But-2-ene-1,2,3-tricarboxylate + H2O (R04425, EC 4.2.1.99). Catalysed by aconitate hydratase A / 2-methylisocitrate dehydratase: acnA.
* (S)-Malate <=> Oxaloacetate. (S)-Malate + Quinone <=> Oxaloacetate + Hydroquinone (R00361, EC 1.1.5.4). Catalysed by malate dehydrogenase (quinone): lqo (CJ229_006390), mqo (CJ229_006525).
* Acetaldehyde <=> Acetate. Acetaldehyde + NAD+ + H2O <=> Acetate + NADH + H+ (R00710, EC 1.2.1.3). Catalysed by aldehyde dehydrogenase (NAD+): CJ229_002700, CJ229_007200.
* Pyruvate <=> Phosphoenolpyruvate. ATP + Pyruvate <=> ADP + Phosphoenolpyruvate (R00200, EC 2.7.1.40). Catalysed by pyruvate kinase: pyk (CJ229_002635).
* Pyruvate <=> Acetyl-CoA. Pyruvate + CoA + NAD+ <=> Acetyl-CoA + CO2 + NADH + H+ (R00209, EC 1.2.1.104). Catalysed by pyruvate dehydrogenase E1 component subunit alpha: pdhA (CJ229_000040); pyruvate dehydrogenase E1 component subunit beta: CJ229_000045; dihydrolipoyl dehydrogenase: lpdA (CJ229_000055), lpdA (CJ229_001790); pyruvate dehydrogenase E2 component (dihydrolipoyllysine-residue acetyltransferase): CJ229_000050.
* L-Glutamate <=> 2-Oxoglutarate. L-Glutamate + NAD+ + H2O <=> 2-Oxoglutarate + Ammonia + NADH + H+ (R00243, EC 1.4.1.2). Catalysed by glutamate dehydrogenase: CJ229_000655.
* 2-Oxoglutarate <=> Succinyl-CoA. 2-Oxoglutarate + CoA + NAD+ <=> Succinyl-CoA + CO2 + NADH + H+ (R08549, EC 1.2.1.105). Catalysed by 2-oxoglutarate dehydrogenase E1 component: CJ229_002190; dihydrolipoyl dehydrogenase: lpdA; 2-oxoglutarate dehydrogenase E2 component (dihydrolipoamide succinyltransferase): odhB (CJ229_002195).
* L-Glutamyl-tRNA(Glu) <=> (S)-4-Amino-5-oxopentanoate. L-Glutamyl-tRNA(Glu) + NADPH + H+ <=> (S)-4-Amino-5-oxopentanoate + tRNA(Glu) + NADP+ (R04109, EC 1.2.1.70). Catalysed by glutamyl-tRNA reductase: hemA (CJ229_002410).
* (S)-4-Amino-5-oxopentanoate <=> 5-Aminolevulinate. 5-Aminolevulinate <=> (S)-4-Amino-5-oxopentanoate (R02272, EC 5.4.3.8). Catalysed by glutamate-1-semialdehyde 2,1-aminomutase: hemL (CJ229_002390), CJ229_003750.
* 5-Aminolevulinate <=> Porphobilinogen. 2 5-Aminolevulinate <=> Porphobilinogen + 2 H2O (R00036, EC 4.2.1.24). Catalysed by porphobilinogen synthase: hemB (CJ229_002395).
* Porphobilinogen <=> Hydroxymethylbilane. 4 Porphobilinogen + H2O <=> Hydroxymethylbilane + 4 Ammonia (R00084, EC 2.5.1.61). Catalysed by hydroxymethylbilane synthase: hemC (CJ229_002405).
* Hydroxymethylbilane <=> Uroporphyrinogen III. Hydroxymethylbilane <=> Uroporphyrinogen III + H2O (R03165, EC 4.2.1.75). Catalysed by uroporphyrinogen-III synthase: CJ229_002400.
* 3-Phospho-D-glycerate <=> 3-Phosphonooxypyruvate. 3-Phospho-D-glycerate + NAD+ <=> 3-Phosphonooxypyruvate + NADH + H+ (R01513, EC 1.1.1.95). Catalysed by D-3-phosphoglycerate dehydrogenase / 2-oxoglutarate reductase: CJ229_006420.
* D-Ribose 5-phosphate <=> 5-Phospho-alpha-D-ribose 1-diphosphate. ATP + D-Ribose 5-phosphate <=> AMP + 5-Phospho-alpha-D-ribose 1-diphosphate (R01049, EC 2.7.6.1). Catalysed by ribose-phosphate pyrophosphokinase: CJ229_005670.
* L-Serine <=> O-Acetyl-L-serine. L-Serine + Acetyl-CoA <=> O-Acetyl-L-serine + CoA (R00586, EC 2.3.1.30). Catalysed by serine O-acetyltransferase: cysE (CJ229_005490).
* Hydrogen sulfide + O-Acetyl-L-serine <=> Acetate + L-Cysteine. O-Acetyl-L-serine + Hydrogen sulfide <=> L-Cysteine + Acetate (R00897, EC 2.5.1.47). Catalysed by cysteine synthase: cysK (CJ229_005610).
* L-Serine <=> 5,10-Methylenetetrahydromethanopterin. L-Serine + 5,6,7,8-Tetrahydromethanopterin <=> 5,10-Methylenetetrahydromethanopterin + Glycine + H2O (R09099, EC 2.1.2.1). Catalysed by glycine hydroxymethyltransferase: glyA.
* 2-Phospho-D-glycerate <=> 3-Phospho-D-glycerate (R01518, EC 5.4.2.12). Catalysed by 2,3-bisphosphoglycerate-independent phosphoglycerate mutase: gpmI (CJ229_007975).
* 2,3-Dihydroxytoluene <=> 2-Hydroxy-6-keto-2,4-heptadienoate. 2,3-Dihydroxytoluene + Oxygen <=> 2-Hydroxy-6-keto-2,4-heptadienoate (R04089, EC 1.13.11.2). Catalysed by catechol 2,3-dioxygenase: CJ229_008030.
* D-Gluconic acid <=> 2-Keto-D-gluconic acid. D-Gluconic acid + FAD <=> 2-Keto-D-gluconic acid + FADH2 (R01741, EC 1.1.99.3). Catalysed by gluconate 2-dehydrogenase alpha chain: CJ229_002340, CJ229_008565; gluconate 2-dehydrogenase gamma chain: CJ229_002345, CJ229_008560.
* L-Aspartate 4-semialdehyde <=> (2S,4S)-4-Hydroxy-2,3,4,5-tetrahydrodipicolinate. L-Aspartate 4-semialdehyde + Pyruvate <=> (2S,4S)-4-Hydroxy-2,3,4,5-tetrahydrodipicolinate + H2O (R10147, EC 4.3.3.7). Catalysed by 4-hydroxy-tetrahydrodipicolinate synthase: dapA (CJ229_003575).
* Allantoate <=> (S)-Ureidoglycine. Allantoate + H2O <=> (S)-Ureidoglycine + Ammonia + CO2 (R02423, EC 3.5.3.9). Catalysed by allantoate deiminase: allC (CJ229_000940).
* Acrylic acid <=> Acrylamide. Acrylic acid + Ammonia <=> Acrylamide + H2O (R05551, EC 3.5.1.4). Catalysed by amidase: CJ229_004340, CJ229_004850.
* 3'-Phosphoadenylyl sulfate <=> Adenylyl sulfate. 3'-Phosphoadenylyl sulfate + H2O <=> Adenylyl sulfate + Orthophosphate (R00508, EC 3.1.3.7). Catalysed by bifunctional oligoribonuclease and PAP phosphatase NrnA: CJ229_002665.
* Thiosulfate <=> Sulfite. Thiosulfate + Cyanide ion <=> Sulfite + Thiocyanate (R01931, EC 2.8.1.1). Catalysed by thiosulfate/3-mercaptopyruvate sulfurtransferase: CJ229_002095.
* Carbamoyl phosphate <=> Ammonia + CO2. ATP + Ammonia + HCO3- <=> ADP + Carbamoyl phosphate + H2O (R00150, EC 2.7.2.2). Catalysed by carbamate kinase: arcC (CJ229_000945).
* D-Fructose 1-phosphate <=> Glycerone phosphate. D-Fructose 1-phosphate <=> Glycerone phosphate + D-Glyceraldehyde (R02568, EC 4.1.2.13). Catalysed by fructose-bisphosphate aldolase, class I: CJ229_004320.
* N-Succinyl-LL-2,6-diaminoheptanedioate <=> LL-2,6-Diaminoheptanedioate. N-Succinyl-LL-2,6-diaminoheptanedioate + H2O <=> Succinate + LL-2,6-Diaminoheptanedioate (R02734, EC 3.5.1.18). Catalysed by succinyl-diaminopimelate desuccinylase: pepV (CJ229_002950).
* meso-2,6-Diaminoheptanedioate <=> L-Lysine. meso-2,6-Diaminoheptanedioate <=> L-Lysine + CO2 (R00451, EC 4.1.1.20). Catalysed by diaminopimelate decarboxylase: lysA (CJ229_003560).
* D-Allose 6-phosphate <=> D-Allulose 6-phosphate (R09030, EC 5.3.1.6). Catalysed by ribose 5-phosphate isomerase B: rpiB.
* O-Phospho-L-serine <=> 3-Phosphonooxypyruvate. O-Phospho-L-serine + 2-Oxoglutarate <=> 3-Phosphonooxypyruvate + L-Glutamate (R04173, EC 2.6.1.52). Catalysed by phosphoserine aminotransferase: serC (CJ229_006415).
* 2,3,4,5-Tetrahydrodipicolinate <=> (2S,4S)-4-Hydroxy-2,3,4,5-tetrahydrodipicolinate. 2,3,4,5-Tetrahydrodipicolinate + NAD+ + H2O <=> (2S,4S)-4-Hydroxy-2,3,4,5-tetrahydrodipicolinate + NADH + H+ (R04198, EC 1.17.1.8). Catalysed by 4-hydroxy-tetrahydrodipicolinate reductase: dapB (CJ229_003580).
* 2,3,4,5-Tetrahydrodipicolinate <=> (2S,4S)-4-Hydroxy-2,3,4,5-tetrahydrodipicolinate. 2,3,4,5-Tetrahydrodipicolinate + NADP+ + H2O <=> (2S,4S)-4-Hydroxy-2,3,4,5-tetrahydrodipicolinate + NADPH + H+ (R04199, EC 1.17.1.8). Catalysed by 4-hydroxy-tetrahydrodipicolinate reductase: dapB.
* 3-Sulfocatechol <=> 2-Hydroxymuconate. 3-Sulfocatechol + Oxygen + H2O <=> 2-Hydroxymuconate + Sulfite (R07795, EC 1.13.11.2). Catalysed by catechol 2,3-dioxygenase: CJ229_008030.
* Chloroacetaldehyde <=> Chloroacetic acid. Chloroacetaldehyde + NAD+ + H2O <=> Chloroacetic acid + NADH + H+ (R05286, EC 1.2.1.3). Catalysed by aldehyde dehydrogenase (NAD+): CJ229_002700, CJ229_007200.
* trans-3-Chloroallyl aldehyde <=> trans-3-Chloroacrylic acid. trans-3-Chloroallyl aldehyde + H2O <=> trans-3-Chloroacrylic acid + 2 H+ (R05237, EC 1.2.1.3). Catalysed by aldehyde dehydrogenase (NAD+): CJ229_002700, CJ229_007200.
* cis-3-Chloroallyl aldehyde <=> cis-3-Chloroacrylic acid. cis-3-Chloroallyl aldehyde + H2O <=> cis-3-Chloroacrylic acid + 2 H+ (R05238, EC 1.2.1.3). Catalysed by aldehyde dehydrogenase (NAD+): CJ229_002700, CJ229_007200.
* 3-Vinylcatechol <=> 2-Hydroxy-6-oxoocta-2,4,7-trienoate. 3-Vinylcatechol + Oxygen <=> 2-Hydroxy-6-oxoocta-2,4,7-trienoate (R05404, EC 1.13.11.2). Catalysed by catechol 2,3-dioxygenase: CJ229_008030.
* 4-Chlorocatechol <=> 5-Chloro-2-hydroxymuconic semialdehyde. 4-Chlorocatechol + Oxygen <=> 5-Chloro-2-hydroxymuconic semialdehyde (R05406, EC 1.13.11.2). Catalysed by catechol 2,3-dioxygenase: CJ229_008030.
* 2-Phenylacetamide <=> Phenylacetic acid. 2-Phenylacetamide + H2O <=> Phenylacetic acid + Ammonia (R02540, EC 3.5.1.4). Catalysed by amidase: CJ229_004340, CJ229_004850.
* Benzamide <=> Benzoate. Benzamide + H2O <=> Benzoate + Ammonia (R05590, EC 3.5.1.4). Catalysed by amidase: CJ229_004340, CJ229_004850.
* Methanesulfonic acid <=> Sulfite. Methanesulfonic acid + Reduced FMN + Oxygen <=> FMN + Sulfite + H2O + Formaldehyde (R10206, EC 1.14.14.34, 1.14.14.5). Catalysed by FMN reductase: CJ229_007230.

This pathway is Microbial metabolism in diverse environments - Nosocomiicoccus massiliensis.
KEGG pathway nmy01120
Class: Pathway map

## Modules complete in this genome
* Pentose phosphate pathway, non-oxidative phase, fructose-6P => ribose-5P (M00007)

## Related pathways
* Glycolysis / Gluconeogenesis; Citrate cycle (TCA cycle); Pentose phosphate pathway; Fructose and mannose metabolism; Ascorbate and aldarate metabolism; Purine metabolism; Glycine, serine and threonine metabolism; Lysine biosynthesis; Lysine degradation; Phenylalanine metabolism; Benzoate degradation; Inositol phosphate metabolism; Pyruvate metabolism; Xylene degradation; Chloroalkane and chloroalkene degradation; Glyoxylate and dicarboxylate metabolism; Styrene degradation; Methane metabolism; Carbon fixation by Calvin cycle; Other carbon fixation pathways; Vitamin B6 metabolism; Nicotinate and nicotinamide metabolism; Nitrogen metabolism; Sulfur metabolism
